Urea cycle in Haemophilus influenzae RdAW
Subsystem of AGORA2 Haemophilus influenzae RdAW, a genome-scale metabolic model of Haemophilus influenzae RdAW, version 2.01. It holds 8 reactions and 3 genes.
Reactions are grouped by the subsystem they have in other AGORA2 strains.

reaction | equation | compartment | EC | gene rule | PMID
N-acetylglutamate synthase | Acetyl-CoA + L-glutamate -> N-acetyl-L-glutamate(2-) + CoA + H+ | cytoplasm | 2.3.1.1 | - | -
Acetylornithine deacetylase, reversible | N(2)-acetyl-L-ornithine + H2O <-> Acetate + Ornithine | cytoplasm | 3.5.1.14, 3.5.1.16 | - | -
ornithine carbamoyltransferase | Carbamoyl phosphate + Ornithine <-> L-citrulline + H+ + phosphate | cytoplasm | 2.1.3.3 | 656912.3.1671_21.peg or 656912.3.1674_21.peg | -
Ornithine Decarboxylase | H+ + Ornithine -> CO2 + Putrescine | cytoplasm | 4.1.1.17 | HICG_RS00530 | -
Spermidine Synthase | S-Adenosylmethioninamine + Putrescine -> 5-Methylthioadenosine + H+ + Spermidine | cytoplasm | 2.5.1.16 | - | -
N-acetyl-g-glutamyl-phosphate reductase | 2-acetamido-5-oxopentanoate + NADP+ + phosphate <-> N-acetyl-L-gamma-glutamyl phosphate(3-) + H+ + NADPH | cytoplasm | 1.2.1.38 | - | -
Arginase | L-arginine + H2O -> Ornithine + Urea | cytoplasm | 3.5.3.1 | - | -
L-Glutamate 5-Semialdehyde Dehydratase (Spontaneous) | L-Glutamate 5-semialdehyde -> 1-Pyrroline-5-carboxylate + H2O + H+ | cytoplasm | - | - | -

Genes: 656912.3.1671_21.peg, 656912.3.1674_21.peg, HICG_RS00530